Porphyrin and chlorophyll metabolism in Saccharomyces cerevisiae S288C
Subsystem of The Consensus Genome-Scale Metabolic Model of Yeast (hongzhonglu/digital_cell_course), a genome-scale metabolic model of Saccharomyces cerevisiae S288C. It holds 12 reactions and 15 genes.

- H+ + L-glycine + succinyl-CoA → 5-aminolevulinate + CO2 + CoA in the mitochondrion. 5-aminolevulinate synthase (EC 2.3.1.37), encoded by HEM1 [YDR232W].
- 2 5-aminolevulinate → H+ + 2 H2O + porphobilinogen in the cytoplasm. porphobilinogen synthase (EC 4.2.1.24), encoded by HEM2 [YGL040C].
- H2O + 4 porphobilinogen → 4 ammonium + preuroporphyrinogen in the cytoplasm. hydroxymethylbilane synthase (EC 2.5.1.61), encoded by HEM3 [YDL205C].
- preuroporphyrinogen → H2O + uroporphyrinogen III in the cytoplasm. uroporphyrinogen-III synthase (EC 4.2.1.75), encoded by HEM4 [YOR278W].
- 4 H+ + uroporphyrinogen III → 4 CO2 + coproporphyrinogen III in the cytoplasm. uroporphyrinogen decarboxylase (uroporphyrinogen III) (EC 4.1.1.37), encoded by HEM12 [YDR047W].
- coproporphyrinogen III + 2 H+ + oxygen → 2 CO2 + 2 H2O + protoporphyrinogen in the cytoplasm. coproporphyrinogen oxidase (O2 required) (EC 1.3.3.3), encoded by HEM13 [YDR044W].
- 3 oxygen + 2 protoporphyrinogen → 6 H2O + 2 protoporphyrin in the mitochondrion. protoporphyrinogen oxidase (EC 1.3.3.4), encoded by HEM14 [YER014W].
- iron(2+) + protoporphyrin → ferroheme b + 2 H+ in the mitochondrion. ferrochelatase (EC 4.99.1.1), encoded by HEM15 [YOR176W].
- farnesyl diphosphate + ferroheme b + H2O → diphosphate + heme o in the mitochondrion. Heme O synthase (EC 2.5.1.-), encoded by COX10 [YPL172C]. PMID 11788607.
- heme o + NADH + oxygen → H2O + heme a + NAD in the mitochondrion. heme O monooxygenase (EC 1.18.1.6), encoded by COX15 [YER141W] or (ARH1 [YDR376W] and YAH1 [YPL252C]). PMID 11788607.
- Cytochrome c ⇌ ferroheme b + Apocytochrome c in the mitochondrion. Cytochrome c apocytochrome-c-lyase (EC 4.4.1.17, 4.4.1.-), encoded by CYC3 [YAL039C] or CYT2 [YKL087C]. added after new annotation (PR #142) | MetaNetX ID curated (PR #220)
- 4 H+ + 4 iron(2+) + oxygen ⇌ 2 H2O + 4 iron(3+) in the mitochondrion. Fe(II):oxygen oxidoreductase; Fe2+:oxygen oxidoreductase (EC 1.16.3.1), encoded by YFH1 [YDL120W]. added after new annotation (PR #142)

Genes: HEM1, HEM13, HEM15, COX15, ARH1, YAH1, COX10, HEM3, HEM2, HEM14, HEM12, HEM4, CYC3, CYT2, YFH1